One subsystem of AGORA2 Staphylococcus epidermidis NIHLM088, a genome-scale metabolic model of Staphylococcus epidermidis NIHLM088, version 2.01: 175 reactions and 66 genes (part 1 of 2).

- 14-methyl-hexa-decanoyl-ACP + Coenzyme A <=> acyl carrier protein + fa12coa,Anteiso-C17:0 CoA Anteisoheptadecanoyl-CoA in the cytosol. 14-methyl-hexa-decanoyl-ACP[acyl-carrier-protein] transferase (EC 2.3.1.180), encoded by WP_001830062.1 or HMPREF9994_RS08695.
- 2-methylbutanoyl-CoA(4-) + acyl carrier protein <=> 2-methylbutanoyl-ACP,2-methylbutyryl-ACP + Coenzyme A in the cytosol. 2-methylbutanoyl-CoA[acyl-carrier-protein] transferase (EC 2.3.1.180), encoded by HMPREF9994_RS08695 or WP_001830062.1.
- 12-methyl-tetra-decanoyl-ACP + Coenzyme A <=> acyl carrier protein + fa4coa,Anteiso-C15:0 CoA Anteisopentadecanoyl-CoA in the cytosol. 12-methyl-tetra-decanoyl-ACP[acyl-carrier-protein] transferase (EC 2.3.1.180), encoded by WP_001830062.1 or HMPREF9994_RS08695.
- acyl carrier protein + isobutyryl-CoA(4-) <=> 2-methylpropionyl-ACP,isobutyryl-ACP + Coenzyme A in the cytosol. 2-methylpropionyl-CoA[acyl-carrier-protein] transferase (EC 2.3.1.180), encoded by HMPREF9994_RS08695 or WP_001830062.1.
- 14-methyl-pentadecanoyl-ACP + Coenzyme A <=> acyl carrier protein + fa6coa,Iso-C16:0 CoA Isohexadecanoyl-CoA in the cytosol. 14-methyl-pentadecanoyl-ACP[acyl-carrier-protein] transferase (EC 2.3.1.180), encoded by WP_001830062.1 or HMPREF9994_RS08695.
- 15-methyl-hexa-decanoyl-ACP + Coenzyme A <=> acyl carrier protein + fa11coa, Iso-C17:0 CoA Isoheptadecanoyl-CoA in the cytosol. 15-methyl-hexa-decanoyl-ACP[acyl-carrier-protein] transferase (EC 2.3.1.180), encoded by HMPREF9994_RS08695 or WP_001830062.1.
- 13-methyl-tetra-decanoyl-ACP + Coenzyme A <=> acyl carrier protein + fa3coa,Iso-C15:0 CoA Isopentadecanoyl-CoA in the cytosol. 13-methyl-tetra-decanoyl-ACP[acyl-carrier-protein] transferase (EC 2.3.1.180), encoded by WP_001830062.1 or HMPREF9994_RS08695.
- 12-methyl-tridecanoyl-ACP + Coenzyme A <=> acyl carrier protein + fa1coa,Iso-C14:0 CoA Isotetradecanoyl-CoA in the cytosol. 12-methyl-tridecanoyl-ACP[acyl-carrier-protein] transferase (EC 2.3.1.180), encoded by WP_001830062.1 or HMPREF9994_RS08695.
- acyl carrier protein + Isovaleryl-CoA <=> 3-methylbutanoyl-ACP,isovaleryl-ACP + Coenzyme A in the cytosol. 3-methylbutanoyl-CoA[acyl-carrier-protein] transferase (EC 2.3.1.180), encoded by HMPREF9994_RS08695 or WP_001830062.1.
- Coenzyme A + Palmitoyl-ACP (n-C16:0ACP) <=> acyl carrier protein + Palmitoyl-CoA (n-C16:0CoA) in the cytosol. hexadecanoyl-ACP[acyl-carrier-protein] transferase (EC 2.3.1.180), encoded by HMPREF9994_RS08695 or WP_001830062.1.
- Coenzyme A + Octadecanoyl-ACP (n-C18:0ACP) <=> acyl carrier protein + Stearoyl-CoA (n-C18:0CoA) in the cytosol. stearyl-ACP[acyl-carrier-protein] transferase (EC 2.3.1.180), encoded by WP_001830062.1 or HMPREF9994_RS08695.
- Coenzyme A + Myristoyl-ACP (n-C14:0ACP) <=> acyl carrier protein + Tetradecanoyl-CoA (n-C14:0CoA) in the cytosol. tetradecanoyl-ACP[acyl-carrier-protein] transferase (EC 2.3.1.180), encoded by HMPREF9994_RS08695 or WP_001830062.1.
- 1-tetradecanoyl-sn-glycerol 3-phosphate + Tetradecanoyl-CoA (n-C14:0CoA) => Coenzyme A + 1,2-ditetradecanoyl-sn-glycerol 3-phosphate in the cytosol. myristoyl-1-acylglycerol-3-phosphate O-acyltransferase (EC 2.3.1.51), encoded by EQW00_RS05675 [WP_001830872.1] or HMPREF9994_RS01985.
- CTP + proton + 1,2-ditetradecanoyl-sn-glycerol 3-phosphate => CDP-1,2-ditetradecanoylglycerol + Diphosphate in the cytosol. CDP-diacylglycerol synthetase (n-C14:0) (EC 2.7.7.41), encoded by HMPREF9994_RS08840 or EQW00_RS07940 [WP_001829499.1].
- CDP-1,2-ditetradecanoylglycerol + Glycerol 3-phosphate => CMP + proton + Phosphatidylglycerophosphate (ditetradecanoyl, n-C14:0) in the cytosol. Phosphatidylglycerol synthase (n-C14:0) (EC 2.7.8.5), encoded by HMPREF9994_RS08940 or WP_002439546.1.
- 1-octadecanoyl-sn-glycerol 3-phosphate + Stearoyl-CoA (n-C18:0CoA) => Coenzyme A + 1,2-dioctadecanoyl-sn-glycerol 3-phosphate in the cytosol. stearoyl-1-acylglycerol-3-phosphate O-acyltransferase (EC 2.3.1.51), encoded by EQW00_RS05675 [WP_001830872.1] or HMPREF9994_RS01985.
- CTP + proton + 1,2-dioctadecanoyl-sn-glycerol 3-phosphate => CDP-1,2-dioctadecanoylglycerol + Diphosphate in the cytosol. CDP-diacylglycerol synthetase (n-C18:0) (EC 2.7.7.41), encoded by EQW00_RS07940 [WP_001829499.1] or HMPREF9994_RS08840.
- CDP-1,2-dioctadecanoylglycerol + Glycerol 3-phosphate => CMP + proton + Phosphatidylglycerophosphate (dioctadecanoyl, n-C18:0) in the cytosol. Phosphatidylglycerol synthase (n-C18:0) (EC 2.7.8.5), encoded by HMPREF9994_RS08940 or WP_002439546.1.
- Water + Phosphatidylglycerophosphate (dioctadecanoyl, n-C18:0) => Phosphatidylglycerol (dioctadecanoyl, n-C18:0) + hydrogenphosphate in the cytosol. phosphatidylglycerol phosphate phosphatase (n-C18:0) (EC 3.1.3.27), no gene assigned.
- 2 Phosphatidylglycerol (dioctadecanoyl, n-C18:0) <=> cardiolipin (tetraoctadecanoyl, n-C18:0) + Glycerol in the cytosol. stearoyl-cardiolipin synthase (EC 2.7.8.-), encoded by HMPREF9994_RS09305 or HMPREF9994_RS02425.
- 2 Phosphatidylglycerol (ditetradecanoyl, n-C14:0) <=> cardiolipin (tetratetradecanoyl, n-C14:0) + Glycerol in the cytosol. myristoyl-cardiolipin synthase (EC 2.7.8.-), encoded by HMPREF9994_RS02425 or HMPREF9994_RS09305.
- 2 Phosphatidylglycerol (dihexadecanoyl, n-C16:0) <=> cardiolipin (tetrahexadecanoyl, n-C16:0) + Glycerol in the cytosol. palmitoyl-cardiolipin synthase (EC 2.7.8.-), encoded by HMPREF9994_RS02425 or HMPREF9994_RS09305.
- 2 Phosphatidylglycerol (12-methyl-tetradecanoyl, anteiso-C15) <=> cardiolipin (12-methyl-tetradecanoyl, anteiso-C15) + Glycerol in the cytosol. anteisopentadecanoyl-cardiolipin synthase (EC 2.7.8.-), encoded by HMPREF9994_RS09305 or HMPREF9994_RS02425.
- 2 Phosphatidylglycerol (14-methyl-hexadecanoyl, anteiso-C17) <=> cardiolipin (14-methyl-hexadecanoyl, anteiso-C17) + Glycerol in the cytosol. anteisoheptadecanoyl-cardiolipin synthase (EC 2.7.8.-), encoded by HMPREF9994_RS02425 or HMPREF9994_RS09305.
- 2 Phosphatidylglycerol (12-methyltridecanoyl, iso-C14) <=> cardiolipin (12-methyl-tridecanoyl, iso-C14) + Glycerol in the cytosol. isotetradecanoyl-cardiolipin synthase (EC 2.7.8.-), encoded by HMPREF9994_RS09305 or HMPREF9994_RS02425.
- 2 Phosphatidylglycerol (13-methyltetradecanoyl, iso-C15) <=> cardiolipin (13-methyl-tetradecanoyl, iso-C15) + Glycerol in the cytosol. isopentadecanoyl-cardiolipin synthase (EC 2.7.8.-), encoded by HMPREF9994_RS09305 or HMPREF9994_RS02425.
- 2 Phosphatidylglycerol (14-methylpentadecanoyl, iso-C16) <=> cardiolipin (14-methyl-pentadecanoyl, iso-C16) + Glycerol in the cytosol. isohexadecanoyl-cardiolipin synthase (EC 2.7.8.-), encoded by HMPREF9994_RS09305 or HMPREF9994_RS02425.
- 2 Phosphatidylglycerol (15-methyl-hexadecanoyl, iso-C17) <=> cardiolipin (15-methyl-hexadecanoyl, iso-C17) + Glycerol in the cytosol. isoheptadecanoyl-cardiolipin synthase (EC 2.7.8.-), encoded by HMPREF9994_RS02425 or HMPREF9994_RS09305.
- Glycerol + Nicotinamide adenine dinucleotide => glycerone + proton + Nicotinamide adenine dinucleotide - reduced in the cytosol. Glycerol dehydrogenase (EC 1.1.1.6), encoded by (HMPREF9994_RS05005 or EQW00_RS01175 [WP_001830573.1]) or (EQW00_RS01175 [WP_001830573.1] or HMPREF9994_RS05005).
- ATP + Glycerol => ADP + Glycerol 3-phosphate + proton in the cytosol. Glycerol Kinase (EC 2.7.1.30), encoded by HMPREF9994_RS09025 or WP_002439580.1.
- Dodecanoyl-ACP (n-C12:0ACP) + Glycerol 3-phosphate => 1-acyl-sn-glycerol 3-phosphate(2-) + acyl carrier protein in the cytosol. glycerol-3-phosphate acyltransferase (C12:0) (EC 2.3.1.15), encoded by plsY [WP_002439653.1] or (HMPREF9994_RS11055 and HMPREF9994_RS08690).
- 1-acyl-sn-glycerol 3-phosphate(2-) + Dodecanoyl-ACP (n-C12:0ACP) => acyl carrier protein + 1,2-didodecanoyl-sn-glycerol 3-phosphate in the cytosol. 1-tetradecanoyl-sn-glycerol 3-phosphate O-acyltransferase (n-C12:0) (EC 2.3.1.51), encoded by EQW00_RS05675 [WP_001830872.1] or HMPREF9994_RS01985.
- CTP + proton + 1,2-didodecanoyl-sn-glycerol 3-phosphate => CDP-1,2-didodecanoylglycerol + Diphosphate in the cytosol. CDP-diacylglycerol synthetase (n-C12:0) (EC 2.7.7.41), encoded by EQW00_RS07940 [WP_001829499.1] or HMPREF9994_RS08840.
- CDP-1,2-didodecanoylglycerol + Glycerol 3-phosphate => CMP + proton + Phosphatidylglycerophosphate (didodecanoyl, n-C12:0) in the cytosol. Phosphatidylglycerol synthase (n-C12:0) (EC 2.7.8.5), encoded by HMPREF9994_RS08940 or WP_002439546.1.
- 1-acyl-sn-glycerol 3-phosphate(2-) + Water => laurate + Glycerol 3-phosphate + proton in the cytosol. Lysophospholipase L1 (2-acylglycerophosphotidate, n-C12:0) (EC 3.1.1.5), encoded by HMPREF9994_RS00215 or WP_002494350.1 or EQW00_RS05520 [WP_001830886.1] or HMPREF9994_RS09620 or WP_001832556.1 or HMPREF9994_RS09035.
- Glycerol 3-phosphate + Myristoyl-ACP (n-C14:0ACP) => 1-tetradecanoyl-sn-glycerol 3-phosphate + acyl carrier protein in the cytosol. glycerol-3-phosphate acyltransferase (C14:0) (EC 2.3.1.15), encoded by plsY [WP_002439653.1] or (HMPREF9994_RS11055 and HMPREF9994_RS08690).
- 1-tetradecanoyl-sn-glycerol 3-phosphate + Myristoyl-ACP (n-C14:0ACP) => acyl carrier protein + 1,2-ditetradecanoyl-sn-glycerol 3-phosphate in the cytosol. 1-tetradecanoyl-sn-glycerol 3-phosphate O-acyltransferase (n-C14:0) (EC 2.3.1.51), encoded by HMPREF9994_RS01985 or EQW00_RS05675 [WP_001830872.1].
- 1-tetradecanoyl-sn-glycerol 3-phosphate + Water => Glycerol 3-phosphate + proton + tetradecanoate (n-C14:0) in the cytosol. Lysophospholipase L1 (2-acylglycerophosphotidate, n-C14:0) (EC 3.1.1.5), encoded by HMPREF9994_RS00215 or WP_002494350.1 or EQW00_RS05520 [WP_001830886.1] or HMPREF9994_RS09620 or WP_001832556.1 or HMPREF9994_RS09035.
- Glycerol 3-phosphate + cis-tetradec-7-enoyl-[acyl-carrier protein] (n-C14:1) => 1-tetradec-7-enoyl-sn-glycerol 3-phosphate + acyl carrier protein in the cytosol. glycerol-3-phosphate acyltransferase (C14:1) (EC 2.3.1.15), encoded by plsY [WP_002439653.1] or (HMPREF9994_RS11055 and HMPREF9994_RS08690).
- 1-tetradec-7-enoyl-sn-glycerol 3-phosphate + cis-tetradec-7-enoyl-[acyl-carrier protein] (n-C14:1) => acyl carrier protein + 1,2-ditetradec-7-enoyl-sn-glycerol 3-phosphate in the cytosol. 1-tetradec-7-enoyl-sn-glycerol 3-phosphate O-acyltransferase (n-C14:1) (EC 2.3.1.51), encoded by EQW00_RS05675 [WP_001830872.1] or HMPREF9994_RS01985.
- CTP + proton + 1,2-ditetradec-7-enoyl-sn-glycerol 3-phosphate => CDP-1,2-ditetradec-7-enoylglycerol + Diphosphate in the cytosol. CDP-diacylglycerol synthetase (n-C14:1) (EC 2.7.7.41), encoded by EQW00_RS07940 [WP_001829499.1] or HMPREF9994_RS08840.
- CDP-1,2-ditetradec-7-enoylglycerol + Glycerol 3-phosphate => CMP + proton + Phosphatidylglycerophosphate (ditetradec-7-enoyl, n-C14:1) in the cytosol. Phosphatidylglycerol synthase (n-C14:1) (EC 2.7.8.5), encoded by WP_002439546.1 or HMPREF9994_RS08940.
- 1-tetradec-7-enoyl-sn-glycerol 3-phosphate + Water => Glycerol 3-phosphate + proton + tetradecenoate (n-C14:1) in the cytosol. Lysophospholipase L1 (2-acylglycerophosphotidate, n-C14:1) (EC 3.1.1.5), encoded by WP_002494350.1 or HMPREF9994_RS00215 or WP_001832556.1 or HMPREF9994_RS09035 or HMPREF9994_RS09620 or EQW00_RS05520 [WP_001830886.1].
- Glycerol 3-phosphate + Palmitoyl-ACP (n-C16:0ACP) => 1-hexadecanoyl-sn-glycerol 3-phosphate + acyl carrier protein in the cytosol. glycerol-3-phosphate acyltransferase (C16:0) (EC 2.3.1.15), encoded by plsY [WP_002439653.1] or (HMPREF9994_RS11055 and HMPREF9994_RS08690).
- 1-hexadecanoyl-sn-glycerol 3-phosphate + Palmitoyl-CoA (n-C16:0CoA) => Coenzyme A + 1,2-dihexadecanoyl-sn-glycerol 3-phosphate in the cytosol. palmitoyl-1-acylglycerol-3-phosphate O-acyltransferase (EC 2.3.1.51), encoded by HMPREF9994_RS01985 or EQW00_RS05675 [WP_001830872.1].
- CTP + proton + 1,2-dihexadecanoyl-sn-glycerol 3-phosphate => CDP-1,2-dihexadecanoylglycerol + Diphosphate in the cytosol. CDP-diacylglycerol synthetase (n-C16:0) (EC 2.7.7.41), encoded by HMPREF9994_RS08840 or EQW00_RS07940 [WP_001829499.1].
- CDP-1,2-dihexadecanoylglycerol + Glycerol 3-phosphate => CMP + proton + Phosphatidylglycerophosphate (dihexadecanoyl, n-C16:0) in the cytosol. Phosphatidylglycerol synthase (n-C16:0) (EC 2.7.8.5), encoded by WP_002439546.1 or HMPREF9994_RS08940.
- 1-hexadecanoyl-sn-glycerol 3-phosphate + Palmitoyl-ACP (n-C16:0ACP) => acyl carrier protein + 1,2-dihexadecanoyl-sn-glycerol 3-phosphate in the cytosol. 1-hexadecanoyl-sn-glycerol 3-phosphate O-acyltransferase (n-C16:0) (EC 2.3.1.51), encoded by EQW00_RS05675 [WP_001830872.1] or HMPREF9994_RS01985.
- 1-hexadecanoyl-sn-glycerol 3-phosphate + Water => Glycerol 3-phosphate + proton + Hexadecanoate (n-C16:0) in the cytosol. Lysophospholipase L1 (2-acylglycerophosphotidate, n-C16:0) (EC 3.1.1.5), encoded by WP_002494350.1 or HMPREF9994_RS00215 or WP_001832556.1 or HMPREF9994_RS09035 or HMPREF9994_RS09620 or EQW00_RS05520 [WP_001830886.1].
- Glycerol 3-phosphate + cis-hexadec-9-enoyl-[acyl-carrier protein] (n-C16:1) => 1-hexadec-9-enoyl-sn-glycerol 3-phosphate + acyl carrier protein in the cytosol. glycerol-3-phosphate acyltransferase (C16:1) (EC 2.3.1.15), encoded by plsY [WP_002439653.1] or (HMPREF9994_RS11055 and HMPREF9994_RS08690).
- 1-hexadec-9-enoyl-sn-glycerol 3-phosphate + cis-hexadec-9-enoyl-[acyl-carrier protein] (n-C16:1) => acyl carrier protein + 1,2-dihexadec-9-enoyl-sn-glycerol 3-phosphate in the cytosol. 1-hexadec-7-enoyl-sn-glycerol 3-phosphate O-acyltransferase (n-C16:1) (EC 2.3.1.51), encoded by EQW00_RS05675 [WP_001830872.1] or HMPREF9994_RS01985.
- CTP + proton + 1,2-dihexadec-9-enoyl-sn-glycerol 3-phosphate => CDP-1,2-dihexadec-9-enoylglycerol + Diphosphate in the cytosol. CDP-diacylglycerol synthetase (n-C16:1) (EC 2.7.7.41), encoded by EQW00_RS07940 [WP_001829499.1] or HMPREF9994_RS08840.
- CDP-1,2-dihexadec-9-enoylglycerol + Glycerol 3-phosphate => CMP + proton + Phosphatidylglycerophosphate (dihexadec-9-enoyl, n-C16:1) in the cytosol. Phosphatidylglycerol synthase (n-C16:1) (EC 2.7.8.5), encoded by HMPREF9994_RS08940 or WP_002439546.1.
- 1-hexadec-9-enoyl-sn-glycerol 3-phosphate + Water => Glycerol 3-phosphate + proton + Hexadecenoate (n-C16:1) in the cytosol. Lysophospholipase L1 (2-acylglycerophosphotidate, n-C16:1) (EC 3.1.1.5), encoded by HMPREF9994_RS09035 or WP_001832556.1 or EQW00_RS05520 [WP_001830886.1] or HMPREF9994_RS09620 or WP_002494350.1 or HMPREF9994_RS00215.
- Glycerol 3-phosphate + Octadecanoyl-ACP (n-C18:0ACP) => 1-octadecanoyl-sn-glycerol 3-phosphate + acyl carrier protein in the cytosol. glycerol-3-phosphate acyltransferase (C18:0) (EC 2.3.1.15), encoded by plsY [WP_002439653.1] or (HMPREF9994_RS08690 and HMPREF9994_RS11055).
- 1-octadecanoyl-sn-glycerol 3-phosphate + Octadecanoyl-ACP (n-C18:0ACP) => acyl carrier protein + 1,2-dioctadecanoyl-sn-glycerol 3-phosphate in the cytosol. 1-octadecanoyl-sn-glycerol 3-phosphate O-acyltransferase (n-C18:0) (EC 2.3.1.51), encoded by HMPREF9994_RS01985 or EQW00_RS05675 [WP_001830872.1].
- Water + 1,2-dioctadecanoyl-sn-glycerol 3-phosphate => 1,2-Diacyl-sn-glycerol (dioctadecanoyl, n-C18:0) + hydrogenphosphate in the cytosol. Phosphatidate phosphatase (n-C18:0) (EC 3.1.3.4), no gene assigned.
- 1,2-Diacyl-sn-glycerol (dioctadecanoyl, n-C18:0) + ATP => ADP + proton + 1,2-dioctadecanoyl-sn-glycerol 3-phosphate in the cytosol. diacylglycerol kinase (n-C18:0) (EC 2.7.1.107), encoded by EQW00_RS06400 [WP_001831257.1] or EQW00_RS04805 [WP_002484891.1] or HMPREF9994_RS07030.
- 1-octadecanoyl-sn-glycerol 3-phosphate + Water => Glycerol 3-phosphate + proton + octadecanoate (n-C18:0) in the cytosol. Lysophospholipase L1 (2-acylglycerophosphotidate, n-C18:0) (EC 3.1.1.5), encoded by HMPREF9994_RS09035 or WP_001832556.1 or HMPREF9994_RS09620 or EQW00_RS05520 [WP_001830886.1] or WP_002494350.1 or HMPREF9994_RS00215.
- Glycerol 3-phosphate + cis-octadec-11-enoyl-[acyl-carrier protein] (n-C18:1) => 1-octadec-11-enoyl-sn-glycerol 3-phosphate + acyl carrier protein in the cytosol. glycerol-3-phosphate acyltransferase (C18:1) (EC 2.3.1.15), encoded by plsY [WP_002439653.1] or (HMPREF9994_RS08690 and HMPREF9994_RS11055).
- 1-octadec-11-enoyl-sn-glycerol 3-phosphate + cis-octadec-11-enoyl-[acyl-carrier protein] (n-C18:1) => acyl carrier protein + 1,2-dioctadec-11-enoyl-sn-glycerol 3-phosphate in the cytosol. 1-octadec-7-enoyl-sn-glycerol 3-phosphate O-acyltransferase (n-C18:1) (EC 2.3.1.51), encoded by EQW00_RS05675 [WP_001830872.1] or HMPREF9994_RS01985.
- CTP + proton + 1,2-dioctadec-11-enoyl-sn-glycerol 3-phosphate => CDP-1,2-dioctadec-11-enoylglycerol + Diphosphate in the cytosol. CDP-diacylglycerol synthetase (n-C18:1) (EC 2.7.7.41), encoded by EQW00_RS07940 [WP_001829499.1] or HMPREF9994_RS08840.
- CDP-1,2-dioctadec-11-enoylglycerol + Glycerol 3-phosphate => CMP + proton + Phosphatidylglycerophosphate (dioctadec-11-enoyl, n-C18:1) in the cytosol. Phosphatidylglycerol synthase (n-C18:1) (EC 2.7.8.5), encoded by WP_002439546.1 or HMPREF9994_RS08940.
- 1-octadec-11-enoyl-sn-glycerol 3-phosphate + Water => Glycerol 3-phosphate + proton + octadecenoate (n-C18:1) in the cytosol. Lysophospholipase L1 (2-acylglycerophosphotidate, n-C18:1) (EC 3.1.1.5), encoded by WP_001832556.1 or HMPREF9994_RS09035 or HMPREF9994_RS09620 or EQW00_RS05520 [WP_001830886.1] or WP_002494350.1 or HMPREF9994_RS00215.
- fa4coa,Anteiso-C15:0 CoA Anteisopentadecanoyl-CoA + Glycerol 3-phosphate + proton => 1-anteisopentadecanoyl-sn-glycerol 3-phosphate (12-methyl-tetradecanoyl, anteiso-C15) + Coenzyme A in the cytosol. anteisopentadecanoyl-glycerol-3-phosphate O-acyltransferase (EC 2.3.1.15), encoded by plsY [WP_002439653.1] or (HMPREF9994_RS11055 and HMPREF9994_RS08690).
- 1-anteisopentadecanoyl-sn-glycerol 3-phosphate (12-methyl-tetradecanoyl, anteiso-C15) + fa4coa,Anteiso-C15:0 CoA Anteisopentadecanoyl-CoA => Coenzyme A + proton + 1,2-dianteisopentadecanoyl-sn-glycerol 3-phosphate (12-methyl-tetradecanoyl, anteiso-C15) in the cytosol. anteisopentadecanoyl-1-acylglycerol-3-phosphate O-acyltransferase (EC 2.3.1.51), encoded by EQW00_RS05675 [WP_001830872.1] or HMPREF9994_RS01985.
- CTP + proton + 1,2-dianteisopentadecanoyl-sn-glycerol 3-phosphate (12-methyl-tetradecanoyl, anteiso-C15) => CDP-1,2-dianteisopentadecanoylglycerol (12-methyl-tetradecanoyl, anteiso-C15) + Diphosphate in the cytosol. anteisopentadecanoyl-phosphatidate cytidylyltransferase (EC 2.7.7.41), encoded by HMPREF9994_RS08840 or EQW00_RS07940 [WP_001829499.1].
- CDP-1,2-dianteisopentadecanoylglycerol (12-methyl-tetradecanoyl, anteiso-C15) + Glycerol 3-phosphate => CMP + proton + Phosphatidylglycerophosphate (12-methyl-tetradecanoyl, anteiso-C15) in the cytosol. anteisopentadecanoyl-CDPdiacylglycerolsn-glycerol-3-phosphate 3-phosphatidyltransferase (EC 2.7.8.5), encoded by HMPREF9994_RS08940 or WP_002439546.1.
- fa12coa,Anteiso-C17:0 CoA Anteisoheptadecanoyl-CoA + Glycerol 3-phosphate => 1-anteisoheptadecanoyl-sn-glycerol 3-phosphate (14-methyl-hexadecanoyl, anteiso-C17) + Coenzyme A in the cytosol. anteisoheptadecanoyl-glycerol-3-phosphate O-acyltransferase (EC 2.3.1.15), encoded by plsY [WP_002439653.1] or (HMPREF9994_RS11055 and HMPREF9994_RS08690).
- 1-anteisoheptadecanoyl-sn-glycerol 3-phosphate (14-methyl-hexadecanoyl, anteiso-C17) + fa12coa,Anteiso-C17:0 CoA Anteisoheptadecanoyl-CoA => Coenzyme A + 1,2-dianteisoheptadecanoyl-sn-glycerol 3-phosphate (14-methyl-hexadecanoyl, anteiso-C17) in the cytosol. anteisoheptadecanoyl-1-acylglycerol-3-phosphate O-acyltransferase (EC 2.3.1.51), encoded by EQW00_RS05675 [WP_001830872.1] or HMPREF9994_RS01985.
- CTP + proton + 1,2-dianteisoheptadecanoyl-sn-glycerol 3-phosphate (14-methyl-hexadecanoyl, anteiso-C17) => CDP-1,2-dianteisoheptadecanoylglycerol (14-methyl-hexadecanoyl, anteiso-C17) + Diphosphate in the cytosol. anteisoheptadecanoyl-phosphatidate cytidylyltransferase (EC 2.7.7.41), encoded by HMPREF9994_RS08840 or EQW00_RS07940 [WP_001829499.1].
- CDP-1,2-dianteisoheptadecanoylglycerol (14-methyl-hexadecanoyl, anteiso-C17) + Glycerol 3-phosphate => CMP + proton + Phosphatidylglycerophosphate (14-methyl-hexadecanoyl, anteiso-C17) in the cytosol. anteisoheptadecanoyl-CDPdiacylglycerolsn-glycerol-3-phosphate 3-phosphatidyltransferase (EC 2.7.8.5), encoded by HMPREF9994_RS08940 or WP_002439546.1.
- Water + Phosphatidylglycerophosphate (14-methyl-hexadecanoyl, anteiso-C17) => Phosphatidylglycerol (14-methyl-hexadecanoyl, anteiso-C17) + hydrogenphosphate in the cytosol. anteisoheptadecanoyl-Phosphatidylglycerophosphate phosphohydrolase (EC 3.1.3.27), no gene assigned.
- CDP-1,2-dianteisoheptadecanoylglycerol (14-methyl-hexadecanoyl, anteiso-C17) + L-serine => CMP + proton + Phosphatidylserine (14-methyl-hexadecanoyl, anteiso-C17) in the cytosol. anteisoheptadecanoyl-CDPdiacylglycerol-serine O-phosphatidyltransferase (EC 2.7.8.8), no gene assigned.
- proton + Phosphatidylserine (14-methyl-hexadecanoyl, anteiso-C17) => Carbon dioxide + Phosphatidylethanolamine (14-methyl-hexadecanoyl, anteiso-C17) in the cytosol. anteisoheptadecanoyl-phosphatidylserine decarboxylase (EC 4.1.1.65), no gene assigned.
- Water + 1,2-dianteisoheptadecanoyl-sn-glycerol 3-phosphate (14-methyl-hexadecanoyl, anteiso-C17) => 1,2-Dianteisoheptadecanoyl-sn-glycerol + hydrogenphosphate in the cytosol. anteisoheptadecanoyl-phosphatidic acid phosphatase (EC 3.1.3.4), no gene assigned.
- 1,2-Dianteisoheptadecanoyl-sn-glycerol + UDPglucose <=> proton + Monoglucosyl-1,2 dianteisoheptadecanoylglycerol + UDP in the cytosol. anteisoheptadecanoyl-UDP-glucosyltransferase (monoglucosyl), encoded by HMPREF9994_RS09645.
- Monoglucosyl-1,2 dianteisoheptadecanoylglycerol + UDPglucose <=> Diglucosyl-1,2 dianteisoheptadecanoylglycerol + proton + UDP in the cytosol. anteisoheptadecanoyl-UDP-glucosyltransferase (diglucosyl), encoded by HMPREF9994_RS09645.
- 1,2-Dianteisoheptadecanoyl-sn-glycerol + ATP => ADP + proton + 1,2-dianteisoheptadecanoyl-sn-glycerol 3-phosphate (14-methyl-hexadecanoyl, anteiso-C17) in the cytosol. anteisoheptadecanoyl-Diacylglycerol kinase (EC 2.7.1.107), encoded by EQW00_RS06400 [WP_001831257.1] or EQW00_RS04805 [WP_002484891.1] or HMPREF9994_RS07030.
- Glycerol 3-phosphate + proton + fa1coa,Iso-C14:0 CoA Isotetradecanoyl-CoA => 1-isotetradecanoyl-sn-glycerol 3-phosphate (12-methyl-tridecanoyl, iso-C14) + Coenzyme A in the cytosol. isotetradecanoyl-glycerol-3-phosphate O-acyltransferase (EC 2.3.1.15), encoded by plsY [WP_002439653.1] or (HMPREF9994_RS08690 and HMPREF9994_RS11055).
- 1-isotetradecanoyl-sn-glycerol 3-phosphate (12-methyl-tridecanoyl, iso-C14) + fa1coa,Iso-C14:0 CoA Isotetradecanoyl-CoA => Coenzyme A + proton + 1,2-diisotetradecanoyl-sn-glycerol 3-phosphate (12-methyl-tridecanoyl, iso-C14) in the cytosol. isotetradecanoyl-1-acylglycerol-3-phosphate O-acyltransferase (EC 2.3.1.51), encoded by HMPREF9994_RS01985 or EQW00_RS05675 [WP_001830872.1].
- CTP + proton + 1,2-diisotetradecanoyl-sn-glycerol 3-phosphate (12-methyl-tridecanoyl, iso-C14) => CDP-1,2-diisotetradecanoylglycerol (12-methyl-tridecanoyl, iso-C14) + Diphosphate in the cytosol. isotetradecanoyl-phosphatidate cytidylyltransferase (EC 2.7.7.41), encoded by EQW00_RS07940 [WP_001829499.1] or HMPREF9994_RS08840.
- CDP-1,2-diisotetradecanoylglycerol (12-methyl-tridecanoyl, iso-C14) + Glycerol 3-phosphate => CMP + proton + Phosphatidylglycerophosphate (12-methyltridecanoyl, iso-C14) in the cytosol. isotetradecanoyl-CDPdiacylglycerolsn-glycerol-3-phosphate 3-phosphatidyltransferase (EC 2.7.8.5), encoded by WP_002439546.1 or HMPREF9994_RS08940.
- Glycerol 3-phosphate + proton + fa3coa,Iso-C15:0 CoA Isopentadecanoyl-CoA => 1-isopentadecanoyl-sn-glycerol 3-phosphate (13-methyl-tetradecanoyl, iso-C15) + Coenzyme A in the cytosol. isopentadecanoyl-glycerol-3-phosphate O-acyltransferase (EC 2.3.1.15), encoded by plsY [WP_002439653.1] or (HMPREF9994_RS11055 and HMPREF9994_RS08690).
- 1-isopentadecanoyl-sn-glycerol 3-phosphate (13-methyl-tetradecanoyl, iso-C15) + fa3coa,Iso-C15:0 CoA Isopentadecanoyl-CoA => Coenzyme A + proton + 1,2-diisopentadecanoyl-sn-glycerol 3-phosphate (13-methyl-tetradecanoyl, iso-C15) in the cytosol. isopentadecanoyl-1-acylglycerol-3-phosphate O-acyltransferase (EC 2.3.1.51), encoded by EQW00_RS05675 [WP_001830872.1] or HMPREF9994_RS01985.
- CTP + proton + 1,2-diisopentadecanoyl-sn-glycerol 3-phosphate (13-methyl-tetradecanoyl, iso-C15) => CDP-1,2-diisopentadecanoylglycerol (13-methyl-tetradecanoyl, iso-C15) + Diphosphate in the cytosol. isopentadecanoyl-phosphatidate cytidylyltransferase (EC 2.7.7.41), encoded by EQW00_RS07940 [WP_001829499.1] or HMPREF9994_RS08840.
- CDP-1,2-diisopentadecanoylglycerol (13-methyl-tetradecanoyl, iso-C15) + Glycerol 3-phosphate => CMP + proton + Phosphatidylglycerophosphate (13-methyltetradecanoyl, iso-C15) in the cytosol. isopentadecanoyl-CDPdiacylglycerolsn-glycerol-3-phosphate 3-phosphatidyltransferase (EC 2.7.8.5), encoded by HMPREF9994_RS08940 or WP_002439546.1.
- Glycerol 3-phosphate + proton + fa6coa,Iso-C16:0 CoA Isohexadecanoyl-CoA => 1-isohexadecanoyl-sn-glycerol 3-phosphate (14-methyl-pentadecanoyl, iso-C16) + Coenzyme A in the cytosol. isohexadecanoyl-glycerol-3-phosphate O-acyltransferase (EC 2.3.1.15), encoded by plsY [WP_002439653.1] or (HMPREF9994_RS08690 and HMPREF9994_RS11055).
- 1-isohexadecanoyl-sn-glycerol 3-phosphate (14-methyl-pentadecanoyl, iso-C16) + fa6coa,Iso-C16:0 CoA Isohexadecanoyl-CoA => Coenzyme A + proton + 1,2-diisohexadecanoyl-sn-glycerol 3-phosphate (14-methyl-pentadecanoyl, iso-C16) in the cytosol. isohexadecanoyl-1-acylglycerol-3-phosphate O-acyltransferase (EC 2.3.1.51), encoded by HMPREF9994_RS01985 or EQW00_RS05675 [WP_001830872.1].
- CTP + proton + 1,2-diisohexadecanoyl-sn-glycerol 3-phosphate (14-methyl-pentadecanoyl, iso-C16) => CDP-1,2-diisohexadecanoylglycerol (14-methyl-pentadecanoyl, iso-C16) + Diphosphate in the cytosol. isohexadecanoyl-phosphatidate cytidylyltransferase (EC 2.7.7.41), encoded by EQW00_RS07940 [WP_001829499.1] or HMPREF9994_RS08840.

Subsystem: Glycerophospholipid metabolism